KBase model GCF_000284615.1: beta-Alanine metabolism
Organism: Marinobacter nauticus ATCC 49840
5 reactions and 10 genes.
The model file names no subsystems; reactions are grouped by the subsystem or pathway that their identifiers have in BiGG, VMH, KEGG or MetaCyc, so a group may be only a fragment of its pathway.

1. 3-Oxopropanoate:NAD+ oxidoreductase (decarboxylating, CoA-acetylating), EC 1.2.1.18, 1.2.1.27
   NAD + CoA + 3-Oxopropanoate <-> NADH + CO2 + Acetyl-CoA  (cytosol)
   Genes: MARHY_RS05245
   KEGG R00705

2. 3-Hydroxypropionyl-CoA hydro-lyase, EC 4.2.1.116, 4.2.1.17
   3-Hydroxypropanoyl-CoA <-> H2O + Acrylyl-CoA  (cytosol)
   Genes: MARHY_RS13070 and MARHY_RS09905 and MARHY_RS17950 and MARHY_RS08710 and fadB [MARHY_RS10130]
   KEGG R03045

3. L-aspartate 1-carboxy-lyase (beta-alanine-forming), EC 4.1.1.11, 4.1.1.15
   L-Aspartate + H+ -> CO2 + beta-Alanine  (cytosol)
   KEGG R00489

4. 3-aminopropanal:NAD+ oxidoreductase, EC 1.2.1.-, 1.2.1.19, 1.2.1.3
   NADH + 2 H+ + beta-Alanine <-> H2O + NAD + 3-Aminopropanal  (cytosol)
   Genes: MARHY_RS13580 and exaC [MARHY_RS15545] and MARHY_RS16550
   KEGG R00904

5. (R)-Pantoate:beta-alanine ligase (AMP-forming), EC 6.3.2.1
   ATP + beta-Alanine + Pantoate -> PPi + AMP + 2 H+ + PAN  (cytosol)
   Genes: panC [MARHY_RS02485]
   KEGG R02473

Genes: MARHY_RS05245, MARHY_RS13070, MARHY_RS09905, MARHY_RS17950, MARHY_RS08710, fadB, MARHY_RS13580, exaC, MARHY_RS16550, panC